Cardiolipin Biosynthesis CL(i-14:0/a-13:0/i-15:0/i-18:0) (SMP0061003, PW061953)

Organism: Homo sapiens
Category: Disease

Reactions:
1. NADH + Dihydroxyacetone phosphate + Hydrogen Ion => NAD + Glycerol 3-phosphate; catalysed by Glycerol-3-phosphate dehydrogenase [NAD(+)], cytoplasmic (GPD1)
2. Isotetradecanoyl-CoA + Glycerol 3-phosphate => Coenzyme A + LPA(i-14:0/0:0); catalysed by Glycerol-3-phosphate acyltransferase 1, mitochondrial (GPAM)
3. LPA(i-14:0/0:0) + Anteisotridecanoyl-CoA => Coenzyme A + PA(i-14:0/a-13:0); catalysed by 1-acyl-sn-glycerol-3-phosphate acyltransferase epsilon (AGPAT5)
4. Cytidine triphosphate + PA(i-14:0/a-13:0) => CDP-DG(i-14:0/a-13:0) + Pyrophosphate; catalysed by Phosphatidate cytidylyltransferase 2 (CDS2); EC 2.7.7.41
5. CDP-DG(i-14:0/a-13:0) + Glycerol 3-phosphate => Cytidine monophosphate + PGP(i-14:0/a-13:0); catalysed by CDP-diacylglycerol--glycerol-3-phosphate 3-phosphatidyltransferase, mitochondrial (PGS1); EC 2.7.8.5
6. Water + PGP(i-14:0/a-13:0) => PG(i-14:0/a-13:0) + Phosphate; catalysed by Phosphatidylglycerophosphatase and protein-tyrosine phosphatase 1 (PTPMT1)
7. CDP-DG(i-15:0/i-18:0) + PG(i-14:0/a-13:0) => Cytidine monophosphate + CL(i-14:0/a-13:0/i-15:0/i-18:0); catalysed by Cardiolipin synthase (CRLS1)

Linked pathways:
Glycolysis via Dihydroxyacetone phosphate

Proteins:
Phosphatidate cytidylyltransferase 2 (CDS2, O95674); Cardiolipin synthase (CRLS1, Q9UJA2); CDP-diacylglycerol--glycerol-3-phosphate 3-phosphatidyltransferase, mitochondrial (PGS1, Q32NB8); Glycerol-3-phosphate acyltransferase 1, mitochondrial (GPAM, Q9HCL2); Glycerol-3-phosphate dehydrogenase [NAD(+)], cytoplasmic (GPD1, P21695); Phosphatidylglycerophosphatase and protein-tyrosine phosphatase 1 (PTPMT1, Q8WUK0); 1-acyl-sn-glycerol-3-phosphate acyltransferase epsilon (AGPAT5, Q9NUQ2)

Metabolites:
Anteisotridecanoyl-CoA; CDP-DG(i-14:0/a-13:0); CDP-DG(i-15:0/i-18:0); CL(i-14:0/a-13:0/i-15:0/i-18:0); Coenzyme A; Cytidine monophosphate; Cytidine triphosphate; Dihydroxyacetone phosphate; Glycerol 3-phosphate; Hydrogen Ion; Isotetradecanoyl-CoA; LPA(i-14:0/0:0); NAD; NADH; PA(i-14:0/a-13:0); PG(i-14:0/a-13:0); PGP(i-14:0/a-13:0); Phosphate; Pyrophosphate; Water

Description:
Cardiolipin (CL) is an important component of the inner mitochondrial membrane where it constitutes about 20% of the total lipid composition. It is essential for the optimal function of numerous enzymes that are involved in mitochondrial energy metabolism. (Wikipedia) Cardiolipin biosynthesis occurs mainly in the mitochondria, but there also exists an alternative synthesis route for CDP-diacylglycerol that takes place in the endoplasmic reticulum. This second route may supplement this pathway. All membrane-localized enzymes are coloured dark green in the image. First, dihydroxyacetone phosphate (or glycerone phosphate) from glycolysis is used by the cytosolic enzyme glycerol-3-phosphate dehydrogenase [NAD(+)] to synthesize sn-glycerol 3-phosphate. Second, the mitochondrial outer membrane enzyme glycerol-3-phosphate acyltransferase esterifies an acyl-group to the sn-1 position of sn-glycerol 3-phosphate to form 1-acyl-sn-glycerol 3-phosphate (lysophosphatidic acid or LPA). Third, the enzyme 1-acyl-sn-glycerol-3-phosphate acyltransferase converts LPA into phosphatidic acid (PA or 1,2-diacyl-sn-glycerol 3-phosphate) by esterifying an acyl-group to the sn-2 position of the glycerol backbone. PA is then transferred to the inner mitochondrial membrane to continue cardiolipin synthesis. Fourth, magnesium-dependent phosphatidate cytidylyltransferase catalyzes the conversion of PA into CDP-diacylglycerol. Fifth, CDP-diacylglycerol--glycerol-3-phosphate 3-phosphatidyltransferase synthesizes phosphatidylglycerophosphate (PGP). Sixth, phosphatidylglycerophosphatase and protein-tyrosine phosphatase dephosphorylates PGP to form phosphatidylglycerol (PG). Last, cardiolipin synthase catalyzes the synthesis of cardiolipin by transferring a phosphatidyl group from a second CDP-diacylglycerol to PG. It requires a divalent metal cation cofactor. Newly synthesized cardiolipins undergo remodeling, a process carried out by the enzyme tafazzin. A mutated tafazzin gene disrupts this post-synthetic remodeling and causes Barth syndrome (BTHS), an X-linked human disease (PMID: 16973164). BTHS patients seem to lack acyl specificity and consequently, many potential cardiolipin species can exist (PMID: 16226238).

References:
PMID 16678169, PMID 21173190, PMID 22409430, PMID 18238778, PMID 16460752, PMID 24549054, PMID 7772607, PMID 14702039, PMID 17974005